Degradation of aromatic compounds - Lederbergia lenta
KEGG pathway blen01220
Organism: Lederbergia lenta (Prokaryotes > Bacteria > Bacilli > Lederbergia)
Genes are placed on KEGG's reference pathway by orthology. The organism may not use every step.
Class: Pathway map

Microorganisms are known to be capable of degrading diverse chemical substances including man-made chemicals in the environment that are mostly aromatic compounds. This diagram illustrates combination patterns of reaction modules for biodegradation of aromatic compounds, consisting of three main types of ring dihydroxylation modules, followed by meta- or ortho-cleavage modules, together with an optional preprocessing module for converting methyl group to carboxyl group on the aromatic ring.

Reactions:
  Catechol => 2-Hydroxymuconate semialdehyde. Catechol + Oxygen <=> 2-Hydroxymuconate semialdehyde (R00816, EC 1.13.11.2). Catalysed by catechol 2,3-dioxygenase: catE (NCTC4824_04051).
  2-Hydroxymuconate <=> gamma-Oxalocrotonate (R03966, EC 5.3.2.6). Catalysed by 4-oxalocrotonate tautomerase: ywhB (NCTC4824_03919).
  4-Methylcatechol => 2-Hydroxy-5-methyl-cis,cis-muconic semialdehyde. 4-Methylcatechol + Oxygen <=> 2-Hydroxy-5-methyl-cis,cis-muconic semialdehyde (R05295, EC 1.13.11.2). Catalysed by catechol 2,3-dioxygenase: catE.
  2-Hydroxy-5-methyl-cis,cis-muconate <=> 2-Oxo-5-methyl-cis-muconate (R05389, EC 5.3.2.6). Catalysed by 4-oxalocrotonate tautomerase: ywhB.
  2-Carboxy-2,5-dihydro-5-oxofuran-2-acetate => 2-Oxo-2,3-dihydrofuran-5-acetate. 2-Carboxy-2,5-dihydro-5-oxofuran-2-acetate <=> 2-Oxo-2,3-dihydrofuran-5-acetate + CO2 (R03470, EC 4.1.1.44). Catalysed by 4-carboxymuconolactone decarboxylase: pcaC (NCTC4824_02530).
  2,3-Dihydroxytoluene => 2-Hydroxy-6-keto-2,4-heptadienoate. 2,3-Dihydroxytoluene + Oxygen <=> 2-Hydroxy-6-keto-2,4-heptadienoate (R04089, EC 1.13.11.2). Catalysed by catechol 2,3-dioxygenase: catE.
  3-Vinylcatechol => 2-Hydroxy-6-oxoocta-2,4,7-trienoate. 3-Vinylcatechol + Oxygen <=> 2-Hydroxy-6-oxoocta-2,4,7-trienoate (R05404, EC 1.13.11.2). Catalysed by catechol 2,3-dioxygenase: catE.
  1-Hydroxymethylnaphthalene => 1-Naphthaldehyde. 1-Hydroxymethylnaphthalene + NAD+ <=> 1-Naphthaldehyde + NADH + H+ (R06917, EC 1.1.1.1). Catalysed by S-(hydroxymethyl)glutathione dehydrogenase / alcohol dehydrogenase: fdhA (NCTC4824_01224).
  (2-Naphthyl)methanol => 2-Naphthaldehyde. (2-Naphthyl)methanol + NAD+ <=> 2-Naphthaldehyde + NADH + H+ (R06927, EC 1.1.1.1). Catalysed by S-(hydroxymethyl)glutathione dehydrogenase / alcohol dehydrogenase: fdhA.
